One subsystem of ecModel_batch (SysBioChalmers/EnzymeConstrained_humanModels), a genome-scale metabolic model of Homo sapiens: 47 reactions and 11 genes.

1. (No1)
   3-oxo-10(R)-hydroxy-octadeca-(6E,8E,12Z)-trienoate [mitochondria] + CoA [mitochondria] + 1.8769e-05 prot_P40939 [extracellular] + 1.8769e-05 prot_P42765 [extracellular] + 1.8769e-05 prot_P55084 [extracellular] → 8(R)-hydroxy-hexadeca-(4E,6E,10Z)-trienoate [mitochondria] + acetyl-CoA [mitochondria]
   Genes: HADHA and HADHB and ACAA2

2. (arm)
   8(R)-hydroxy-hexadeca-(4E,6E,10Z)-trienoate + O2 → pmet_HMR_1175  (mitochondria)
   Genes: ACOX3 or ACOX1

3. (No1)
   12.8601 prot_O15254 [extracellular] + pmet_HMR_1175 [mitochondria] → 8(R)-hydroxy-hexadeca-(2E,4E,6E,10Z)-tetraenoate [mitochondria] + H2O2 [mitochondria]
   Genes: ACOX3

4. (arm)
   8(R)-hydroxy-hexadeca-(2E,4E,6E,10Z)-tetraenoate + H+ + NADPH → pmet_HMR_1176  (mitochondria)
   Genes: DECR1 or DECR2

5. (No1)
   2.924e-05 prot_Q16698 [extracellular] + pmet_HMR_1176 [mitochondria] → 8(R)-hydroxy-hexadeca-(2E,6E,10Z)-trienoate [mitochondria] + NADP+ [mitochondria]
   Genes: DECR1

6. (No1)
   8(R)-hydroxy-hexadeca-(2E,6E,10Z)-trienoate [mitochondria] + H2O [mitochondria] + 4.9017e-08 prot_P30084 [extracellular] + 4.9017e-08 prot_P40939 [extracellular] + 4.9017e-08 prot_Q08426 [extracellular] → 3(S),8(R)-dihydroxy-(6E,10Z)-hexadecadienoate [mitochondria]
   Genes: HADHA and EHHADH and ECHS1

7. (No1)
   3(S),8(R)-dihydroxy-(6E,10Z)-hexadecadienoate [mitochondria] + NAD+ [mitochondria] + 1.5288e-07 prot_P40939 [extracellular] + 1.5288e-07 prot_Q16836 [extracellular] + 1.5288e-07 prot_Q99714 [extracellular] → 3-oxo-8(R)-hydroxy-hexadeca-(6E,10Z)-dienoate [mitochondria] + H+ [mitochondria] + NADH [mitochondria]
   Genes: HSD17B10 and HADHA and HADH

8. (No1)
   3-oxo-8(R)-hydroxy-hexadeca-(6E,10Z)-dienoate [mitochondria] + CoA [mitochondria] + 1.8769e-05 prot_P40939 [extracellular] + 1.8769e-05 prot_P42765 [extracellular] + 1.8769e-05 prot_P55084 [extracellular] → 6(R)-hydroxy-tetradeca-(4E,8Z)-dienoate [mitochondria] + acetyl-CoA [mitochondria]
   Genes: HADHA and HADHB and ACAA2

9. (arm)
   6(R)-hydroxy-tetradeca-(4E,8Z)-dienoate + O2 → pmet_HMR_1180  (mitochondria)
   Genes: ACOX3 or ACOX1

10. (No1)
   12.8601 prot_O15254 [extracellular] + pmet_HMR_1180 [mitochondria] → 6(R)-hydroxy-tetradeca-(2E,4E,8Z)-trienoate [mitochondria] + H2O2 [mitochondria]
   Genes: ACOX3

11. (arm)
   6(R)-hydroxy-tetradeca-(2E,4E,8Z)-trienoate + H+ + NADPH → pmet_HMR_1181  (mitochondria)
   Genes: DECR1 or DECR2

12. (No1)
   2.924e-05 prot_Q16698 [extracellular] + pmet_HMR_1181 [mitochondria] → 6(R)-hydroxy-tetradeca-(2E,8Z)-dienoate [mitochondria] + NADP+ [mitochondria]
   Genes: DECR1

13. (No1)
   6(R)-hydroxy-tetradeca-(2E,8Z)-dienoate [mitochondria] + H2O [mitochondria] + 4.9017e-08 prot_P30084 [extracellular] + 4.9017e-08 prot_P40939 [extracellular] + 4.9017e-08 prot_Q08426 [extracellular] → 3(S),6(R)-dihydroxy-tetradec-(8Z)-enoate [mitochondria]
   Genes: HADHA and EHHADH and ECHS1

14. (No1)
   3(S),6(R)-dihydroxy-tetradec-(8Z)-enoate [mitochondria] + NAD+ [mitochondria] + 1.5288e-07 prot_P40939 [extracellular] + 1.5288e-07 prot_Q16836 [extracellular] + 1.5288e-07 prot_Q99714 [extracellular] → 3-oxo-6(R)-hydroxy-tetradec-8-cis-enoate [mitochondria] + H+ [mitochondria] + NADH [mitochondria]
   Genes: HSD17B10 and HADHA and HADH

15. (No1)
   3-oxo-6(R)-hydroxy-tetradec-8-cis-enoate [mitochondria] + CoA [mitochondria] + 1.8769e-05 prot_P40939 [extracellular] + 1.8769e-05 prot_P42765 [extracellular] + 1.8769e-05 prot_P55084 [extracellular] → 4(R)-hydroxy-dodec-(6Z)-enoate [mitochondria] + acetyl-CoA [mitochondria]
   Genes: HADHA and HADHB and ACAA2

16. (reversible) (No1)
   6(S)-hydroxy-tetradeca-(4E,8Z)-dienoate [mitochondria] + acetyl-CoA [mitochondria] + 0.00019841 prot_P40939 [extracellular] + 0.00019841 prot_P42765 [extracellular] + 0.00019841 prot_P55084 [extracellular] → 3-oxo-8(S)-hydroxy-hexadeca-(6E,10Z)-dienoate [mitochondria] + CoA [mitochondria]
   Genes: HADHA and HADHB and ACAA2

17. (No1)
   3-oxo-8(S)-hydroxy-hexadeca-(6E,10Z)-dienoate [mitochondria] + CoA [mitochondria] + 1.8769e-05 prot_P40939 [extracellular] + 1.8769e-05 prot_P42765 [extracellular] + 1.8769e-05 prot_P55084 [extracellular] → 6(S)-hydroxy-tetradeca-(4E,8Z)-dienoate [mitochondria] + acetyl-CoA [mitochondria]
   Genes: HADHA and HADHB and ACAA2

18. (arm)
   6(S)-hydroxy-tetradeca-(4E,8Z)-dienoate + O2 → pmet_HMR_1223  (mitochondria)
   Genes: ACOX3 or ACOX1

19. (No1)
   12.8601 prot_O15254 [extracellular] + pmet_HMR_1223 [mitochondria] → 6(S)-hydroxy-tetradeca-(2E,4E,8Z)-trienoate [mitochondria] + H2O2 [mitochondria]
   Genes: ACOX3

20. (arm)
   6(S)-hydroxy-tetradeca-(2E,4E,8Z)-trienoate + H+ + NADPH → pmet_HMR_1222  (mitochondria)
   Genes: DECR1 or DECR2

21. (No1)
   2.924e-05 prot_Q16698 [extracellular] + pmet_HMR_1222 [mitochondria] → 6(S)-hydroxy-tetradeca-(2E,8Z)-dienoate [mitochondria] + NADP+ [mitochondria]
   Genes: DECR1

22. (No1)
   6(S)-hydroxy-tetradeca-(2E,8Z)-dienoate [mitochondria] + H2O [mitochondria] + 4.9017e-08 prot_P30084 [extracellular] + 4.9017e-08 prot_P40939 [extracellular] + 4.9017e-08 prot_Q08426 [extracellular] → 3(S),6(S)-dihydroxy-tetradec-(8Z)-enoate [mitochondria]
   Genes: HADHA and EHHADH and ECHS1

23. (No1)
   3(S),6(S)-dihydroxy-tetradec-(8Z)-enoate [mitochondria] + NAD+ [mitochondria] + 1.5288e-07 prot_P40939 [extracellular] + 1.5288e-07 prot_Q16836 [extracellular] + 1.5288e-07 prot_Q99714 [extracellular] → 3-oxo-6(S)-hydroxy-tetradec-(8Z)-enoate [mitochondria] + H+ [mitochondria] + NADH [mitochondria]
   Genes: HSD17B10 and HADHA and HADH

24. (No1)
   3-oxo-6(S)-hydroxy-tetradec-(8Z)-enoate [mitochondria] + CoA [mitochondria] + 1.8769e-05 prot_P40939 [extracellular] + 1.8769e-05 prot_P42765 [extracellular] + 1.8769e-05 prot_P55084 [extracellular] → 4(S)-hydroxy-dodec-(6Z)-enoate [mitochondria] + acetyl-CoA [mitochondria]
   Genes: HADHA and HADHB and ACAA2

25. (reversible) (arm)
   6(S)-hydroxy-tetradeca-(2E,8Z)-dienoate + NADP+ → pmet_HMR_1222_REV  (mitochondria)
   Genes: DECR1 or DECR2

26. (reversible) (No1)
   6.4094e-05 prot_Q16698 [extracellular] + pmet_HMR_1222_REV [mitochondria] → 6(S)-hydroxy-tetradeca-(2E,4E,8Z)-trienoate [mitochondria] + H+ [mitochondria] + NADPH [mitochondria]
   Genes: DECR1

27. (reversible) (No2)
   6.4094e-05 prot_Q9NUI1 [extracellular] + pmet_HMR_1222_REV [mitochondria] → 6(S)-hydroxy-tetradeca-(2E,4E,8Z)-trienoate [mitochondria] + H+ [mitochondria] + NADPH [mitochondria]
   Genes: DECR2

28. (No2)
   2.924e-05 prot_Q9NUI1 [extracellular] + pmet_HMR_1222 [mitochondria] → 6(S)-hydroxy-tetradeca-(2E,8Z)-dienoate [mitochondria] + NADP+ [mitochondria]
   Genes: DECR2

29. (No2)
   12.8601 prot_Q15067 [extracellular] + pmet_HMR_1223 [mitochondria] → 6(S)-hydroxy-tetradeca-(2E,4E,8Z)-trienoate [mitochondria] + H2O2 [mitochondria]
   Genes: ACOX1

30. (reversible) (No1)
   3-oxo-8(S)-hydroxy-hexadeca-(6E,10Z)-dienoate [mitochondria] + H+ [mitochondria] + NADH [mitochondria] + 5.4466e-07 prot_P40939 [extracellular] + 5.4466e-07 prot_Q16836 [extracellular] + 5.4466e-07 prot_Q99714 [extracellular] → 3(S),8(S)-dihydroxy-(6E,10Z)-hexadecadienoate [mitochondria] + NAD+ [mitochondria]
   Genes: HSD17B10 and HADHA and HADH

31. (No1)
   3(S),8(S)-dihydroxy-(6E,10Z)-hexadecadienoate [mitochondria] + 4.9017e-08 prot_P30084 [extracellular] + 4.9017e-08 prot_P40939 [extracellular] + 4.9017e-08 prot_Q08426 [extracellular] → 8(S)-hydroxy-hexadeca-(2E,6E,10Z)-trienoate [mitochondria] + H2O [mitochondria]
   Genes: HADHA and EHHADH and ECHS1

32. (reversible) (No1)
   8(S)-hydroxy-hexadeca-(2E,6E,10Z)-trienoate [mitochondria] + H2O [mitochondria] + 4.9017e-08 prot_P30084 [extracellular] + 4.9017e-08 prot_P40939 [extracellular] + 4.9017e-08 prot_Q08426 [extracellular] → 3(S),8(S)-dihydroxy-(6E,10Z)-hexadecadienoate [mitochondria]
   Genes: HADHA and EHHADH and ECHS1

33. (No1)
   3(S),8(S)-dihydroxy-(6E,10Z)-hexadecadienoate [mitochondria] + NAD+ [mitochondria] + 1.5288e-07 prot_P40939 [extracellular] + 1.5288e-07 prot_Q16836 [extracellular] + 1.5288e-07 prot_Q99714 [extracellular] → 3-oxo-8(S)-hydroxy-hexadeca-(6E,10Z)-dienoate [mitochondria] + H+ [mitochondria] + NADH [mitochondria]
   Genes: HSD17B10 and HADHA and HADH

34. (reversible) (arm)
   6(R)-hydroxy-tetradeca-(2E,8Z)-dienoate + NADP+ → pmet_HMR_1181_REV  (mitochondria)
   Genes: DECR1 or DECR2

35. (reversible) (No1)
   6.4094e-05 prot_Q16698 [extracellular] + pmet_HMR_1181_REV [mitochondria] → 6(R)-hydroxy-tetradeca-(2E,4E,8Z)-trienoate [mitochondria] + H+ [mitochondria] + NADPH [mitochondria]
   Genes: DECR1

36. (reversible) (No2)
   6.4094e-05 prot_Q9NUI1 [extracellular] + pmet_HMR_1181_REV [mitochondria] → 6(R)-hydroxy-tetradeca-(2E,4E,8Z)-trienoate [mitochondria] + H+ [mitochondria] + NADPH [mitochondria]
   Genes: DECR2

37. (No2)
   2.924e-05 prot_Q9NUI1 [extracellular] + pmet_HMR_1181 [mitochondria] → 6(R)-hydroxy-tetradeca-(2E,8Z)-dienoate [mitochondria] + NADP+ [mitochondria]
   Genes: DECR2

38. (No2)
   12.8601 prot_Q15067 [extracellular] + pmet_HMR_1180 [mitochondria] → 6(R)-hydroxy-tetradeca-(2E,4E,8Z)-trienoate [mitochondria] + H2O2 [mitochondria]
   Genes: ACOX1

39. (No2)
   2.924e-05 prot_Q9NUI1 [extracellular] + pmet_HMR_1176 [mitochondria] → 8(R)-hydroxy-hexadeca-(2E,6E,10Z)-trienoate [mitochondria] + NADP+ [mitochondria]
   Genes: DECR2

40. (No2)
   12.8601 prot_Q15067 [extracellular] + pmet_HMR_1175 [mitochondria] → 8(R)-hydroxy-hexadeca-(2E,4E,6E,10Z)-tetraenoate [mitochondria] + H2O2 [mitochondria]
   Genes: ACOX1

41. (No1)
   3-oxo-10(S)-hydroxy-octadeca-(6E,8E,12Z)-trienoate [mitochondria] + CoA [mitochondria] + 1.8769e-05 prot_P40939 [extracellular] + 1.8769e-05 prot_P42765 [extracellular] + 1.8769e-05 prot_P55084 [extracellular] → 8(S)-hydroxy-hexadeca-(4E,6E,10Z)-trienoate [mitochondria] + acetyl-CoA [mitochondria]
   Genes: HADHA and HADHB and ACAA2

42. (arm)
   8(S)-hydroxy-hexadeca-(4E,6E,10Z)-trienoate + O2 → pmet_HMR_1217  (mitochondria)
   Genes: ACOX3 or ACOX1

43. (No1)
   12.8601 prot_O15254 [extracellular] + pmet_HMR_1217 [mitochondria] → 8(S)-hydroxy-hexadeca-(2E,4E,6E,10Z)-tetraenoate [mitochondria] + H2O2 [mitochondria]
   Genes: ACOX3

44. (arm)
   8(S)-hydroxy-hexadeca-(2E,4E,6E,10Z)-tetraenoate + H+ + NADPH → pmet_HMR_1218  (mitochondria)
   Genes: DECR1 or DECR2

45. (No1)
   2.924e-05 prot_Q16698 [extracellular] + pmet_HMR_1218 [mitochondria] → 8(S)-hydroxy-hexadeca-(2E,6E,10Z)-trienoate [mitochondria] + NADP+ [mitochondria]
   Genes: DECR1

46. (No2)
   2.924e-05 prot_Q9NUI1 [extracellular] + pmet_HMR_1218 [mitochondria] → 8(S)-hydroxy-hexadeca-(2E,6E,10Z)-trienoate [mitochondria] + NADP+ [mitochondria]
   Genes: DECR2

47. (No2)
   12.8601 prot_Q15067 [extracellular] + pmet_HMR_1217 [mitochondria] → 8(S)-hydroxy-hexadeca-(2E,4E,6E,10Z)-tetraenoate [mitochondria] + H2O2 [mitochondria]
   Genes: ACOX1

Genes: HADHA, HADHB, ACAA2, ACOX3, ACOX1, DECR1, DECR2, EHHADH, ECHS1, HSD17B10, HADH

Subsystem: Beta oxidation of poly-unsaturated fatty acids (mitochondrial)